AGORA 1.03 Bacillus sonorensis L12: Inositol phosphate metabolism
Organism: Bacillus sonorensis L12
10 reactions and 7 genes.

1. Myo-Inositol 1-Phosphatase, EC 3.1.3.25
   H2O + 1D-myo-inositol 1-phosphate(2-) → myo-inositol + phosphate  (cytosol)
   Genes: g.31657.CDS.2014

2. inositol 2 dehydrogenase, EC 1.1.1.18
   myo-inositol + NAD+ → 2-Inosose + H+ + NADH  (cytosol)
   Genes: g.31657.CDS.1407

3. 2-Inosose dehydratase, EC 4.2.1.44
   2-Inosose → D-2,3-Diketo 4-deoxy-epi-inositol + H2O  (cytosol)
   Genes: g.31657.CDS.4421

4. D-2,3-Diketo 4-deoxy-epi-inositol dehydratase, EC 3.7.1
   D-2,3-Diketo 4-deoxy-epi-inositol + H2O → 2-deoxy-5-keto-D-gluconic acid + H+  (cytosol)
   Genes: g.31657.CDS.4327

5. 5-deoxy-glucuronate isomerase (EC 5.3.1.-)
   5-Deoxy glucuronic acid ⇌ 2-deoxy-5-keto-D-gluconic acid  (cytosol)
   Genes: g.31657.CDS.4530

6. 2-Deoxy-5-Keto-D-gluconate kinase, EC 2.7.1.92
   ATP + 2-deoxy-5-keto-D-gluconic acid → ADP + 6-phosphonato-5-dehydro-2-deoxy-D-gluconate(3-) + H+  (cytosol)
   Genes: g.31657.CDS.4588 and g.31657.CDS.4530

7. 2-Deoxy-5-keto-D-gluconate 6-phosphate aldolase, EC 4.1.2.29
   6-phosphonato-5-dehydro-2-deoxy-D-gluconate(3-) → Dihydroxyacetone phosphate + 3-oxopropanoate  (cytosol)
   Genes: g.31657.CDS.4596

8. D-2,3-Dikety 4-deoxy-epi-inisitol dehydratase
   D-2,3-Diketo 4-deoxy-epi-inositol + H2O → 5-Deoxy glucuronic acid + H+  (cytosol)
   Genes: g.31657.CDS.4327

9. Myo-Inositol 3-Phosphatase, EC 3.1.3.25
   H2O + 1D-myo-inositol 3-phosphate(2-) → myo-inositol + phosphate  (cytosol)
   Genes: g.31657.CDS.2014

10. Myo-Inositol 4-Phosphatase, EC 3.1.3.25
   H2O + 1D-myo-inositol 4-phosphate(2-) → myo-inositol + phosphate  (cytosol)
   Genes: g.31657.CDS.2014